One subsystem of 155615.5 (emmamglass/PATHGENN), a genome-scale metabolic model of Fusobacterium nucleatum: 25 reactions and 25 genes.
The model file names no subsystems; reactions are grouped by the subsystem or pathway that their identifiers have in BiGG, VMH, KEGG or MetaCyc, so a group may be only a fragment of its pathway.
The model names genes by KEGG entries, such as myl:C3E77_01360. These are probably homologs, not this organism's own genes.

- ALPHA-D-GLUCOSE + ATP <=> 6-O-phosphonato-alpha-D-glucopyranose + ADP + H+ in the cytosol. ATP:alpha-D-glucose 6-phosphotransferase (EC 2.7.1.1, 2.7.1.2), encoded by myl:C3E77_01360 or fnc:HMPREF0946_00610 or bpw:WESB_1395 or fmo:C4N19_01680.
- 6-O-phosphonato-alpha-D-glucopyranose <=> 6-O-phosphonato-beta-D-fructofuranose in the cytosol. RXN-6182 (EC 5.3.1.9), encoded by fnc:HMPREF0946_01935.
- 1,6-di-O-phosphonato-beta-D-fructofuranose + H2O <=> Phosphate + 6-O-phosphonato-beta-D-fructofuranose in the cytosol. D-fructose 1,6-diphosphatase (EC 3.1.3.11), encoded by fnt:HMPREF0405_00632 or fnc:HMPREF0946_00279.
- ATP + 6-O-phosphonato-beta-D-fructofuranose <=> ADP + H+ + 1,6-di-O-phosphonato-beta-D-fructofuranose in the cytosol. 6-phosphofructokinase (EC 2.7.1.11), encoded by fnc:HMPREF0946_01975.
- 1,6-di-O-phosphonato-beta-D-fructofuranose <=> Glycerone-phosphate + Glyceraldehyde3-phosphate in the cytosol. 1,6-Diphosphofructose aldolase (EC 4.1.2.13), encoded by fus:HMPREF0409_01181.
- Glyceraldehyde3-phosphate <=> Glycerone-phosphate in the cytosol. Triosephosphate Isomerase (EC 5.3.1.1), encoded by fnc:HMPREF0946_02011.
- NAD + Phosphate + Glyceraldehyde3-phosphate <=> NADH + H+ + 1,3-Bisphospho-D-glycerate in the cytosol. 3-phosphoglyceraldehyde dehydrogenase (EC 1.2.1.12, 1.2.1.59), encoded by fnt:HMPREF0405_00606.
- 3-Phosphoglycerate + ATP <=> ADP + 1,3-Bisphospho-D-glycerate in the cytosol. 3-PGK (EC 2.7.2.3), encoded by fnc:HMPREF0946_00631.
- Protein N-pros-phosphohistidine + ALPHA-D-GLUCOSE <=> Protein histidine + 6-O-phosphonato-alpha-D-glucopyranose in the cytosol. Protein-N(pai)-phosphohistidine:sugar N(pai)-phosphotransferase (EC 2.7.1.69), encoded by fnc:HMPREF0946_00388.
- Salicin + Protein N-pros-phosphohistidine <=> Salicin-6P + Protein histidine in the cytosol. Protein-N(pai)-phosphohistidine:sugar N(pai)-phosphotransferase (EC 2.7.1.69), encoded by fnc:HMPREF0946_00388.
- Ursin + Protein N-pros-phosphohistidine <=> Arbutin-6P + Protein histidine in the cytosol. Protein-N(pai)-phosphohistidine:sugar N(pai)-phosphotransferase (EC 2.7.1.69), encoded by fnc:HMPREF0946_00388.
- Glucose-1-phosphate <=> D-glucose-6-phosphate in the cytosol. Phosphoglucomutase (EC 5.4.2.2, 5.4.2.5), encoded by fnc:HMPREF0946_00100 or scou:SCORR_v1c07590.
- D-glucose-6-phosphate <=> beta-D-Glucose 6-phosphate in the cytosol. Glucose-6-Phosphate Isomerase (EC 5.1.3.15, 5.3.1.9), encoded by fnc:HMPREF0946_01935.
- beta-D-Glucose + ATP <=> beta-D-Glucose 6-phosphate + ADP + H+ in the cytosol. Glucokinase (EC 2.7.1.1, 2.7.1.2), encoded by myl:C3E77_01360 or fnc:HMPREF0946_00610 or bpw:WESB_1395 or fmo:C4N19_01680.
- beta-D-Glucose 6-phosphate <=> D-fructose-6-phosphate in the cytosol. Glucose-6-Phosphate Isomerase (EC 5.3.1.9), encoded by fnc:HMPREF0946_01935.
- 3-Phosphoglycerate <=> 2-Phospho-D-glycerate in the cytosol. 2-Phospho-D-glycerate 2,3-phosphomutase (EC 5.4.2.1, 5.4.2.11, 5.4.2.12), encoded by fnc:HMPREF0946_00215.
- 2-Phospho-D-glycerate <=> H2O + Phosphoenolpyruvate in the cytosol. 14-3-2-protein (EC 4.2.1.11), encoded by fnc:HMPREF0946_02060.
- ADP + Phosphoenolpyruvate + H+ <=> ATP + Pyruvate in the cytosol. ATP:pyruvate 2-O-phosphotransferase (EC 2.7.1.40), encoded by fnc:HMPREF0946_02061.
- CoA + Pyruvate + 2 Oxidizedferredoxin <=> CO2 + Acetyl-CoA + H+ + 2 Reducedferredoxin in the cytosol. pyruvate synthase (EC 1.2.7.-, 1.2.7.1), encoded by fnc:HMPREF0946_00616 or fnt:HMPREF0405_01951.
- L-Lactate + NAD <=> NADH + Pyruvate + H+ in the cytosol. (S)-Lactate:NAD+ oxidoreductase (EC 1.1.1.27), encoded by fnc:HMPREF0946_00615.
- Oxaloacetate + GTP <=> CO2 + GDP + Phosphoenolpyruvate in the cytosol. Gtp:Oxaloacetate Carboxy-Lyase (Adding Gtp;Phosphoenolpyruvate-Forming) (EC 4.1.1.32), encoded by tbm:BK010_04020.
- ATP + Oxaloacetate <=> ADP + CO2 + Phosphoenolpyruvate in the cytosol. ATP:oxaloacetate carboxy-lyase (transphosphorylating) (EC 4.1.1.49), encoded by fnt:HMPREF0405_00672.
- H2O + NAD + Acetaldehyde <=> NADH + Acetate + 2 H+ in the cytosol. Aldehyde Dehydrogenase, Putative (Aldh) (EC 1.2.1.3, 1.2.1.5), encoded by fnt:HMPREF0405_01251.
- Oxaloacetate + ITP => IDP + CO2 + Phosphoenolpyruvate in the cytosol. Itp:Oxaloacetate Carboxy-Lyase (Adding Itp; Phosphoenolpyruvate-Forming) (EC 4.1.1.32), encoded by tbm:BK010_04020.
- D-Glucose <=> beta-D-Glucose in the cytosol. Aldose 1-epimerase (EC 5.1.3.3), encoded by fnc:HMPREF0946_01302.

Subsystem: Glycolysis / Gluconeogenesis